reduced_model_CF_WT_P2_Bio143 (LewisLabUCSD/iCHO3K): INTRACELLULAR SOURCE/SINK
Organism: an organism or community that the file does not name
5 reactions.

Boundary reactions, lysosome, both ways: 2',3'-Cyclic AMP.

Boundary reactions, endoplasmic reticulum, both ways: glycophosphatidylinositol (gpi)-anchored protein precursor.

Boundary reactions, Golgi apparatus, both ways: protein-linked serine or threonine residue (o-glycosylation site).

Boundary reactions, cytosol, both ways: tyr-194 of apo-glycogenin protein (primer for glycogen synthesis).

Boundary reactions, nucleus, both ways: dna cytosine.